One subsystem of iPiccel954 (pnnl/p_celeri_GEM), a genome-scale metabolic model of an organism or community that the file does not name: 3 reactions and 10 genes.

- 2 Ferrocytochrome c + Hydrogen peroxide -> 2 Ferricytochrome c + 2 H2O in the mitochondrion. Cytochrome c peroxidase, mitochondrial, encoded by (GENE4064717 or GENE4066917 or GENE4064718 or GENE4071771) and (GENE4068955 or GENE4065394).
- 2 Ferricytochrome c [mitochondrion] + 2 H+ [mitochondrion] + Ubiquinol [mitochondrion] -> 2 Ferrocytochrome c [mitochondrion] + 2 H+ [cytosol] + Ubiquinone [mitochondrion]. ubiquinol-cytochrome c oxidoreductase Complex III, no gene assigned.
- 4 Ferrocytochrome c [mitochondrion] + 4 H+ [mitochondrion] + O2 [mitochondrion] -> 4 Ferricytochrome c [mitochondrion] + 4 H+ [cytosol] + 2 H2O [mitochondrion]. cytochrome c oxidase Complex IV, encoded by GENE2038421 and GENE2038421 and GENE2038419 and GENE4068491 and NF and NF and NF and NF and (GENE4068955 or GENE4065394).

Subsystem: Oxidative phosphorylation